Rhodosporidium toruloides-GEM_v1.3.0 (ranaabarghout/kinGEMs): Glycosylphosphatidylinositol (GPI)-anchor biosynthesis
Organism: Rhodotorula toruloides NP11
5 reactions and 5 genes.
The model file names no subsystems; reactions are grouped by the subsystem or pathway that their identifiers have in BiGG, VMH, KEGG or MetaCyc, so a group may be only a fragment of its pathway.

- 6-(N-acetyl-alpha-D-glucosaminyl)-1-phosphatidyl-1D-myo-inositol + H2O → 6-(alpha-D-glucosaminyl)-1-phosphatidyl-1D-myo-inositol + acetate + H+ in the endoplasmic reticulum. GPI-anchor assembly, step 2 (EC 3.5.1.89), encoded by RHTO_07749. Included by getModelFromHomology
- 6-(alpha-D-glucosaminyl)-1-phosphatidyl-1D-myo-inositol + palmitoyl-CoA → 6-(alpha-D-glucosaminyl)-O-acyl-1-phosphatidyl-1D-myo-inositol + CoA in the endoplasmic reticulum. acylation of GPI inositol at 2 position, GPI-anchor assembly, step 3 (EC 2.3.-.-), encoded by RHTO_01266. Included by getModelFromHomology
- 6-O-[alpha-D-mannosyl-(1->4)-alpha-D-glucosaminyl]-O-acyl-1-phosphatidyl-1D-myo-inositol + phosphatidylethanolamine backbone → 6-O-{2-O-[(2-aminoethyl)phosphoryl]-alpha-D-mannosyl-(1->4)-alpha-D-glucosaminyl}-O-acyl-1-phosphatidyl-1D-myo-inositol in the endoplasmic reticulum. GPI-anchor assembly, step 6 (EC 2.-.-.-), encoded by RHTO_04504. Included by getModelFromHomology
- 6-O-{2-O-[(2-aminoethyl)phosphoryl]-alpha-D-mannosyl-(1->4)-alpha-D-glucosaminyl}-O-acyl-1-phosphatidyl-1D-myo-inositol + dolichyl D-mannosyl phosphate → 6-O-{alpha-D-mannosyl-(1->6)-2-O-[(2-aminoethyl)phosphoryl]-alpha-D-mannosyl-(1->4)-alpha-D-glucosaminyl}-O-acyl-1-phosphatidyl-1D-myo-inositol + dolichyl phosphate in the endoplasmic reticulum. GPI-anchor assembly, step 7 (EC 2.4.1.-), encoded by RHTO_01588. Included by getModelFromHomology
- 6-O-{alpha-D-mannosyl-(1->2)-alpha-D-mannosyl-(1->6)-2-O-[(2-aminoethyl)phosphoryl]-alpha-D-mannosyl-(1->4)-alpha-D-glucosaminyl}-O-acyl-1-phosphatidyl-1D-myo-inositol + phosphatidylethanolamine backbone → 6-[6-(2-aminoethylphosphoryl)-alpha-mannosyl-(1->6)-2-(2-aminoethylphosphoryl)-alpha-mannosyl-(1->6)-alpha-2-(2-aminoethylphosphoryl)mannosyl-(1->4)-alpha-glucosaminyl]-O-acyl-1-phosphatidyl-1D-myo-inositol + diglyceride backbone in the endoplasmic reticulum. GPI-anchor assembly, step 9 (EC 2.-.-.-), encoded by RHTO_04838. Included by getModelFromHomology